AGORA2 Bacillus cereus BDRD ST24: Glutamate metabolism
Organism: Bacillus cereus BDRD ST24
16 reactions and 26 genes.

1. 1-pyrroline-5-carboxylate dehydrogenase (P5CD), EC 1.5.1.12
   1-Pyrroline-5-carboxylate + 2 H2O + NAD+ → L-glutamate + H+ + NADH  (cytosol)
   Genes: BCERE0012_RS01570

2. ATP:L-glutamate 1-phosphotransferase (G1PT)
   ATP + L-glutamate + H+ ⇌ ADP + L-Glutamyl 1-phosphate  (cytosol)
   Genes: BCERE0012_RS24665 or WP_001036350.1

3. Glutamine Synthetase (GLNS), EC 6.3.1.2
   ATP + L-glutamate + Ammonium → ADP + L-glutamine + H+ + phosphate  (cytosol)
   Genes: 526974.3.4270_18.peg

4. L-Glutamine:D-glutamyl-peptide 5-glutamyltransferase (GLUGT)
   D-Glutamyl-peptide + L-glutamine ⇌ 5-L-Glutamyl-D-glutamyl-peptide + Ammonium  (cytosol)
   Genes: BCERE0012_RS19055 or WP_000635337.1

5. glutaminase (GLUN), EC 1.4.1.13, 1.4.7.1, 3.5.1.2, 3.5.1.38, 4.3.3.6, 6.3.4.2, 6.3.5.2, 6.3.5.4, 6.3.5.5
   L-glutamine + H2O → L-glutamate + Ammonium  (cytosol)
   Genes: 526974.3.3749.peg or 526974.3.731.peg

6. Glutamate Decarboxylase (GLUDC), EC 4.1.1.15
   L-glutamate + H+ → 4-Aminobutanoate + CO2  (cytosol)
   Genes: WP_000084899.1 or BCERE0012_RS19060 or WP_001075300.1

7. 4-aminobutyrate transaminase (ABTA), EC 2.6.1.19
   4-Aminobutanoate + 2-Oxoglutarate → L-glutamate + Succinic semialdehyde  (cytosol)
   Genes: BCERE0012_RS01495

8. glutamate dehydrogenase (NAD) (GLUDxi), EC 1.4.1.4
   L-glutamate + H2O + NAD+ → 2-Oxoglutarate + H+ + NADH + Ammonium  (cytosol)
   Genes: 526974.3.1998_6.peg

9. D-alanine transaminase (ALATA_D), EC 2.6.1.21
   2-Oxoglutarate + D-alanine ⇌ D-Glutamate + Pyruvate  (cytosol)
   Genes: (BCERE0012_RS25155 or BCERE0012_RS10545) or (WP_000312918.1 or WP_000648383.1)

10. D-Glutamate hydro-lyase (cyclizing) (GLUHL)
   D-Glutamate ⇌ 5-Oxo-D-proline + H2O  (cytosol)
   Genes: BCERE0012_RS21640 or WP_000621705.1

11. D-Glutamate(D-aspartate):oxygen oxidoreductase (deaminating) (GLUOOR)
   D-Glutamate + H2O + O2 → 2-Oxoglutarate + Hydrogen peroxide + Ammonium  (cytosol)
   Genes: WP_001215257.1

12. glutamate dehydrogenase (NADP) (GLUDy), EC 1.4.1.4
   L-glutamate + H2O + NADP+ ⇌ 2-Oxoglutarate + H+ + NADPH + Ammonium  (cytosol)
   Genes: 526974.3.1998_2.peg

13. L-Glutamate:NADP+ oxidoreductase (transaminating) (GLUOX), EC 1.4.1.13
   2 L-glutamate + NADP+ ⇌ 2-Oxoglutarate + L-glutamine + H+ + NADPH  (cytosol)
   Genes: unknown gene and (BCERE0012_RS02350 or BCERE0012_RS13475)

14. glutamate synthase (NADH2) (GLUSx), EC 1.4.1.13
   2-Oxoglutarate + L-glutamine + H+ + NADH → 2 L-glutamate + NAD+  (cytosol)
   Genes: 526974.3.761_1.peg

15. glutamate racemase (GLUR), EC 5.1.1.3
   D-Glutamate ⇌ L-glutamate  (cytosol)
   Genes: 526974.3.1330.peg or 526974.3.5036.peg

16. 1-pyrroline-5-carboxylate dehydrogenase (PUTA3), EC 1.5.1.12
   L-Glutamate 5-semialdehyde + H2O + NAD+ → L-glutamate + 2 H+ + NADH  (cytosol)
   Genes: BCERE0012_RS01570

Genes: BCERE0012_RS01495, BCERE0012_RS25155, BCERE0012_RS10545, WP_000312918.1, WP_000648383.1, BCERE0012_RS24665, WP_001036350.1, 526974.3.4270_18.peg, WP_000084899.1, BCERE0012_RS19060, WP_001075300.1, 526974.3.1998_6.peg, 526974.3.1998_2.peg, BCERE0012_RS19055, WP_000635337.1, BCERE0012_RS21640, WP_000621705.1, 526974.3.3749.peg, 526974.3.731.peg, WP_001215257.1, BCERE0012_RS02350, BCERE0012_RS13475, 526974.3.1330.peg, 526974.3.5036.peg, 526974.3.761_1.peg, BCERE0012_RS01570